# Biosynthesis of secondary metabolites - Thermosynechococcus sp. CL-1 (part 1 of 2)
KEGG pathway thec01110
Organism: Thermosynechococcus sp. CL-1 (Prokaryotes > Bacteria > Cyanobacteriota > Thermosynechococcus)
Projected from a reference pathway through KEGG orthologs, so not all of it need apply to this organism.
Only part of this genome's gene assignments is listed here.
Class: Pathway map

[Valine/isoleucine biosynthesis, pyruvate => valine / 2-oxobutanoate => isoleucine (module M00019, complete in this genome)]
1) Pyruvate <=> (S)-2-Acetolactate. (S)-2-Acetolactate + CO2 <=> 2 Pyruvate (R00226, EC 2.2.1.6). Catalysed by acetolactate synthase I/III small subunit: ilvN (FFX45_01600).
2) (S)-2-Acetolactate <=> 3-Hydroxy-3-methyl-2-oxobutanoic acid (R05071, EC 1.1.1.86). Catalysed by ketol-acid reductoisomerase: ilvC (FFX45_04385).
3) 3-Hydroxy-3-methyl-2-oxobutanoic acid <=> (R)-2,3-Dihydroxy-3-methylbutanoate. (R)-2,3-Dihydroxy-3-methylbutanoate + NADP+ <=> 3-Hydroxy-3-methyl-2-oxobutanoic acid + NADPH + H+ (R04440, EC 1.1.1.86). Catalysed by ketol-acid reductoisomerase: ilvC.
* Alternative to steps 2-3: (S)-2-Acetolactate => (R)-2,3-Dihydroxy-3-methylbutanoate. (R)-2,3-Dihydroxy-3-methylbutanoate + NADP+ <=> (S)-2-Acetolactate + NADPH + H+ (R04439, EC 1.1.1.86). Catalysed by ketol-acid reductoisomerase: ilvC.
4) (R)-2,3-Dihydroxy-3-methylbutanoate <=> 3-Methyl-2-oxobutanoic acid. (R)-2,3-Dihydroxy-3-methylbutanoate <=> 3-Methyl-2-oxobutanoic acid + H2O (R04441, EC 4.2.1.9). Catalysed by dihydroxy-acid dehydratase: ilvD (FFX45_11560).
5) 3-Methyl-2-oxobutanoic acid <=> L-Valine. L-Valine + 2-Oxoglutarate <=> 3-Methyl-2-oxobutanoic acid + L-Glutamate (R01214, EC 2.6.1.42). Catalysed by branched-chain amino acid aminotransferase: FFX45_10830.
6) New starting compound: 2-Oxobutanoate <=> (S)-2-Aceto-2-hydroxybutanoate. Pyruvate + 2-Oxobutanoate <=> (S)-2-Aceto-2-hydroxybutanoate + CO2 (R08648, EC 2.2.1.6). Catalysed by acetolactate synthase I/III small subunit: ilvN.
7) (S)-2-Aceto-2-hydroxybutanoate <=> (R)-3-Hydroxy-3-methyl-2-oxopentanoate (R05069, EC 1.1.1.86). Catalysed by ketol-acid reductoisomerase: ilvC.
8) (R)-3-Hydroxy-3-methyl-2-oxopentanoate <=> (R)-2,3-Dihydroxy-3-methylpentanoate. (R)-2,3-Dihydroxy-3-methylpentanoate + NADP+ <=> (R)-3-Hydroxy-3-methyl-2-oxopentanoate + NADPH + H+ (R05068, EC 1.1.1.86). Catalysed by ketol-acid reductoisomerase: ilvC.
9) (R)-2,3-Dihydroxy-3-methylpentanoate <=> (S)-3-Methyl-2-oxopentanoic acid. (R)-2,3-Dihydroxy-3-methylpentanoate <=> (S)-3-Methyl-2-oxopentanoic acid + H2O (R05070, EC 4.2.1.9). Catalysed by dihydroxy-acid dehydratase: ilvD.
10) (S)-3-Methyl-2-oxopentanoic acid <=> L-Isoleucine. L-Isoleucine + 2-Oxoglutarate <=> (S)-3-Methyl-2-oxopentanoic acid + L-Glutamate (R02199, EC 2.6.1.42). Catalysed by branched-chain amino acid aminotransferase: FFX45_10830.

[Heme biosynthesis, plants and bacteria, glutamate => heme (module M00121, complete in this genome)]
1) L-Glutamate <=> L-Glutamyl-tRNA(Glu). Reaction R05578.
2) L-Glutamyl-tRNA(Glu) <=> (S)-4-Amino-5-oxopentanoate. Reaction R04109.
3) (S)-4-Amino-5-oxopentanoate <=> 5-Aminolevulinate. 5-Aminolevulinate <=> (S)-4-Amino-5-oxopentanoate (R02272, EC 5.4.3.8). Catalysed by glutamate-1-semialdehyde 2,1-aminomutase: hemL (FFX45_05440).
4) 5-Aminolevulinate <=> Porphobilinogen. 2 5-Aminolevulinate <=> Porphobilinogen + 2 H2O (R00036, EC 4.2.1.24). Catalysed by porphobilinogen synthase: hemB (FFX45_03655).
5) Porphobilinogen <=> Hydroxymethylbilane. 4 Porphobilinogen + H2O <=> Hydroxymethylbilane + 4 Ammonia (R00084, EC 2.5.1.61). Catalysed by hydroxymethylbilane synthase: hemC (FFX45_05805).
6) Hydroxymethylbilane <=> Uroporphyrinogen III. Hydroxymethylbilane <=> Uroporphyrinogen III + H2O (R03165, EC 4.2.1.75). Catalysed by uroporphyrinogen III methyltransferase / synthase: cobA (FFX45_04175).
7) Uroporphyrinogen III <=> Coproporphyrinogen III. Reaction R03197.
8) Coproporphyrinogen III <=> Protoporphyrinogen IX. Coproporphyrinogen III + Oxygen <=> Protoporphyrinogen IX + 2 CO2 + 2 H2O (R03220, EC 1.3.3.3). Catalysed by coproporphyrinogen III oxidase: hemF (FFX45_10415). Alternatively: Coproporphyrinogen III + 2 S-Adenosyl-L-methionine <=> Protoporphyrinogen IX + 2 CO2 + 2 L-Methionine + 2 5'-Deoxyadenosine (R06895, EC 1.3.98.3). Catalysed by oxygen-independent coproporphyrinogen III oxidase: hemN (FFX45_07100).
9) Protoporphyrinogen IX <=> Protoporphyrin. Protoporphyrinogen IX + 3 Oxygen <=> Protoporphyrin + 3 Hydrogen peroxide (R03222, EC 1.3.3.4). Catalysed by protoporphyrinogen/coproporphyrinogen III oxidase: hemG (FFX45_11085).
10) Protoporphyrin <=> Heme. Reaction R00310.

[Tryptophan biosynthesis, chorismate => tryptophan (module M00023, complete in this genome)]
1) Chorismate <=> Anthranilate. Chorismate + Ammonia <=> Anthranilate + Pyruvate + H2O (R00985, EC 4.1.3.27). Catalysed by anthranilate synthase component I: trpE (FFX45_05665). Alternatively: Chorismate + L-Glutamine <=> Anthranilate + Pyruvate + L-Glutamate (R00986, EC 4.1.3.27). Catalysed by anthranilate synthase component I: trpE.
2) Anthranilate <=> N-(5-Phospho-D-ribosyl)anthranilate. N-(5-Phospho-D-ribosyl)anthranilate + Diphosphate <=> Anthranilate + 5-Phospho-alpha-D-ribose 1-diphosphate (R01073, EC 2.4.2.18). Catalysed by anthranilate phosphoribosyltransferase: trpD (FFX45_07070).
3) N-(5-Phospho-D-ribosyl)anthranilate <=> 1-(2-Carboxyphenylamino)-1-deoxy-D-ribulose 5-phosphate. Reaction R03509.
4) 1-(2-Carboxyphenylamino)-1-deoxy-D-ribulose 5-phosphate <=> Indoleglycerol phosphate. 1-(2-Carboxyphenylamino)-1-deoxy-D-ribulose 5-phosphate <=> Indoleglycerol phosphate + CO2 + H2O (R03508, EC 4.1.1.48). Catalysed by indole-3-glycerol phosphate synthase: trpC (FFX45_11955).
5) Indoleglycerol phosphate <=> L-Tryptophan. L-Serine + Indoleglycerol phosphate <=> L-Tryptophan + D-Glyceraldehyde 3-phosphate + H2O (R02722, EC 4.2.1.20). Catalysed by tryptophan synthase beta chain: trpB (FFX45_06325).

[C5 isoprenoid biosynthesis, non-mevalonate pathway (module M00096, complete in this genome)]
1) D-Glyceraldehyde 3-phosphate + Pyruvate <=> 1-Deoxy-D-xylulose 5-phosphate. Reaction R05636.
2) 1-Deoxy-D-xylulose 5-phosphate <=> 2-C-Methyl-D-erythritol 4-phosphate. Reaction R05688.
3) 2-C-Methyl-D-erythritol 4-phosphate <=> 4-(Cytidine 5'-diphospho)-2-C-methyl-D-erythritol. 2-C-Methyl-D-erythritol 4-phosphate + CTP <=> 4-(Cytidine 5'-diphospho)-2-C-methyl-D-erythritol + Diphosphate (R05633, EC 2.7.7.60). Catalysed by 2-C-methyl-D-erythritol 4-phosphate cytidylyltransferase: FFX45_00010.
4) 4-(Cytidine 5'-diphospho)-2-C-methyl-D-erythritol <=> 2-Phospho-4-(cytidine 5'-diphospho)-2-C-methyl-D-erythritol. 4-(Cytidine 5'-diphospho)-2-C-methyl-D-erythritol + ATP <=> 2-Phospho-4-(cytidine 5'-diphospho)-2-C-methyl-D-erythritol + ADP (R05634, EC 2.7.1.148). Catalysed by 4-diphosphocytidyl-2-C-methyl-D-erythritol kinase: FFX45_05545.
5) 2-Phospho-4-(cytidine 5'-diphospho)-2-C-methyl-D-erythritol <=> 2-C-Methyl-D-erythritol 2,4-cyclodiphosphate. Reaction R05637.
6) 2-C-Methyl-D-erythritol 2,4-cyclodiphosphate <=> 1-Hydroxy-2-methyl-2-butenyl 4-diphosphate. 2-C-Methyl-D-erythritol 2,4-cyclodiphosphate + 2 Reduced ferredoxin <=> 1-Hydroxy-2-methyl-2-butenyl 4-diphosphate + H2O + 2 Oxidized ferredoxin (R08689, EC 1.17.7.1). Catalysed by (E)-4-hydroxy-3-methylbut-2-enyl-diphosphate synthase: ispG (FFX45_00230). Alternatively: 1-Hydroxy-2-methyl-2-butenyl 4-diphosphate + H2O + Oxidized flavodoxin <=> 2-C-Methyl-D-erythritol 2,4-cyclodiphosphate + Reduced flavodoxin (R10859, EC 1.17.7.3). Catalysed by (E)-4-hydroxy-3-methylbut-2-enyl-diphosphate synthase: ispG.
7) 1-Hydroxy-2-methyl-2-butenyl 4-diphosphate <=> Isopentenyl diphosphate. Reaction R05884.
8) Isopentenyl diphosphate <=> Dimethylallyl diphosphate (R01123, EC 5.3.3.2). Catalysed by isopentenyl-diphosphate Delta-isomerase: fni (FFX45_08960).

[Ornithine-ammonia cycle (module M00978, complete in this genome)]
1) Ammonia <=> L-Glutamine. ATP + L-Glutamate + Ammonia <=> ADP + Orthophosphate + L-Glutamine (R00253, EC 6.3.1.2). Catalysed by glutamine synthetase: glnA (FFX45_05895).
2) L-Glutamine <=> Carbamoyl phosphate. 2 ATP + L-Glutamine + HCO3- + H2O <=> 2 ADP + Orthophosphate + L-Glutamate + Carbamoyl phosphate (R00575, EC 6.3.5.5). Catalysed by carbamoyl-phosphate synthase small subunit: carA (FFX45_12255).
3) Carbamoyl phosphate <=> L-Citrulline. Carbamoyl phosphate + L-Ornithine <=> Orthophosphate + L-Citrulline (R01398, EC 2.1.3.3). Catalysed by ornithine carbamoyltransferase: argF (FFX45_11710).
4) L-Citrulline <=> N-(L-Arginino)succinate. ATP + L-Citrulline + L-Aspartate <=> AMP + Diphosphate + N-(L-Arginino)succinate (R01954, EC 6.3.4.5). Catalysed by argininosuccinate synthase: FFX45_12010.
5) N-(L-Arginino)succinate <=> L-Arginine. N-(L-Arginino)succinate <=> Fumarate + L-Arginine (R01086, EC 4.3.2.1). Catalysed by argininosuccinate lyase: argH (FFX45_00255).
6) L-Arginine <=> CO2 + Ammonia. Reaction R13308.

[Leucine biosynthesis, 2-oxoisovalerate => 2-oxoisocaproate (module M00432, complete in this genome)]
1) 3-Methyl-2-oxobutanoic acid + Acetyl-CoA <=> alpha-Isopropylmalate. alpha-Isopropylmalate + CoA <=> Acetyl-CoA + 3-Methyl-2-oxobutanoic acid + H2O (R01213, EC 2.3.3.13). Catalysed by 2-isopropylmalate synthase: FFX45_08995.
2) alpha-Isopropylmalate <=> (2R,3S)-3-Isopropylmalate. alpha-Isopropylmalate <=> 2-Isopropylmaleate + H2O (R03968, EC 4.2.1.33). Catalysed by 3-isopropylmalate/(R)-2-methylmalate dehydratase large subunit: leuC (FFX45_01090); 3-isopropylmalate/(R)-2-methylmalate dehydratase small subunit: leuD (FFX45_02375). Then: (2R,3S)-3-Isopropylmalate <=> 2-Isopropylmaleate + H2O (R04001, EC 4.2.1.33). Catalysed by 3-isopropylmalate/(R)-2-methylmalate dehydratase large subunit: leuC; 3-isopropylmalate/(R)-2-methylmalate dehydratase small subunit: leuD.
3) (2R,3S)-3-Isopropylmalate => 4-Methyl-2-oxopentanoate. (2R,3S)-3-Isopropylmalate + NAD+ <=> (2S)-2-Isopropyl-3-oxosuccinate + NADH + H+ (R04426, EC 1.1.1.85). Catalysed by 3-isopropylmalate dehydrogenase: leuB (FFX45_05960). Then: 4-Methyl-2-oxopentanoate + CO2 <=> (2S)-2-Isopropyl-3-oxosuccinate (R01652). Non-enzymatic.

[dTDP-L-Rha biosynthesis, Glc-1P => dTDP-L-Rha (module M00793, complete in this genome)]
1) D-Glucose 1-phosphate <=> dTDP-glucose. dTTP + D-Glucose 1-phosphate <=> Diphosphate + dTDP-glucose (R02328, EC 2.7.7.24). Catalysed by glucose-1-phosphate thymidylyltransferase: rfbA (FFX45_03840).
2) dTDP-glucose <=> dTDP-4-oxo-6-deoxy-D-glucose. dTDP-glucose <=> dTDP-4-oxo-6-deoxy-D-glucose + H2O (R06513, EC 4.2.1.46). Catalysed by dTDP-glucose 4,6-dehydratase: rfbB (FFX45_03845).
3) dTDP-4-oxo-6-deoxy-D-glucose <=> dTDP-4-dehydro-beta-L-rhamnose (R06514, EC 5.1.3.13). Catalysed by dTDP-4-dehydrorhamnose 3,5-epimerase: rfbC (FFX45_03835).
4) dTDP-4-dehydro-beta-L-rhamnose <=> dTDP-L-rhamnose. dTDP-L-rhamnose + NADP+ <=> dTDP-4-dehydro-beta-L-rhamnose + NADPH + H+ (R02777, EC 1.1.1.133). Catalysed by dTDP-4-dehydrorhamnose reductase: rfbD (FFX45_01300).

[Zeaxanthin biosynthesis, lycopene => beta-carotene => zeaxanthin (module M01045, complete in this genome)]
1) Lycopene <=> gamma-Carotene (R05341, EC 5.5.1.19). Catalysed by lycopene cyclase CruA: FFX45_12465.
2) gamma-Carotene <=> beta-Carotene (R03824, EC 5.5.1.19). Catalysed by lycopene cyclase CruA: FFX45_12465.
3) beta-Carotene <=> beta-Cryptoxanthin. beta-Carotene + 2 Reduced ferredoxin + H+ + Oxygen <=> beta-Cryptoxanthin + 2 Oxidized ferredoxin + H2O (R07558, EC 1.14.13.-). Catalysed by beta-carotene hydroxylase: FFX45_02870.
4) beta-Cryptoxanthin <=> Zeaxanthin. beta-Cryptoxanthin + 2 Reduced ferredoxin + H+ + Oxygen <=> Zeaxanthin + 2 Oxidized ferredoxin + H2O (R07559, EC 1.14.13.-). Catalysed by beta-carotene hydroxylase: FFX45_02870.

[Cysteine biosynthesis, serine => cysteine (module M00021, complete in this genome)]
1) L-Serine <=> O-Acetyl-L-serine. L-Serine + Acetyl-CoA <=> O-Acetyl-L-serine + CoA (R00586, EC 2.3.1.30). Catalysed by serine O-acetyltransferase: cysE (FFX45_01745).
2) O-Acetyl-L-serine + Hydrogen sulfide <=> L-Cysteine. O-Acetyl-L-serine + Hydrogen sulfide <=> L-Cysteine + Acetate (R00897, EC 2.5.1.47). Catalysed by cysteine synthase: FFX45_05005.

[Lycopene biosynthesis, geranylgeranyl-PP => lycopene (module M00097, partly present)]
1) Geranylgeranyl diphosphate <=> Prephytoene diphosphate. 2 Geranylgeranyl diphosphate <=> Diphosphate + Prephytoene diphosphate (R02065, EC 2.5.1.32). Catalysed by 15-cis-phytoene synthase: FFX45_10005.
2) Prephytoene diphosphate <=> 15-cis-Phytoene. Prephytoene diphosphate <=> Diphosphate + 15-cis-Phytoene (R04218, EC 2.5.1.32). Catalysed by 15-cis-phytoene synthase: FFX45_10005.
3) 15-cis-Phytoene <=> 15,9'-dicis-Phytofluene. 15-cis-Phytoene + Plastoquinone <=> 15,9'-dicis-Phytofluene + Plastoquinol (R09653, EC 1.3.5.5). Catalysed by 15-cis-phytoene desaturase: pds (FFX45_10010).
4) 15,9'-dicis-Phytofluene <=> 9,15,9'-tricis-zeta-Carotene. 15,9'-dicis-Phytofluene + Plastoquinone <=> 9,15,9'-tricis-zeta-Carotene + Plastoquinol (R09654, EC 1.3.5.5). Catalysed by 15-cis-phytoene desaturase: pds.
5) 9,15,9'-tricis-zeta-Carotene <=> 9,9'-dicis-zeta-Carotene. Reaction R09655.
6) 9,9'-dicis-zeta-Carotene <=> 7,9,9'-tricis-Neurosporene. 9,9'-dicis-zeta-Carotene + Quinone <=> 7,9,9'-tricis-Neurosporene + Hydroquinone (R09656, EC 1.3.5.6). Catalysed by zeta-carotene desaturase: zds (FFX45_00400).
7) 7,9,9'-tricis-Neurosporene <=> 7,9,7',9'-tetracis-Lycopene. 7,9,9'-tricis-Neurosporene + Quinone <=> 7,9,7',9'-tetracis-Lycopene + Hydroquinone (R09658, EC 1.3.5.6). Catalysed by zeta-carotene desaturase: zds.
8) 7,9,7',9'-tetracis-Lycopene <=> Lycopene. Reaction R07512.
9) From the product of step 2: 15-cis-Phytoene <=> all-trans-Phytofluene. Reaction R09692.
10) all-trans-Phytofluene <=> all-trans-zeta-Carotene. all-trans-Phytofluene + Acceptor <=> all-trans-zeta-Carotene + Reduced acceptor (R04787, EC 1.3.5.5). Catalysed by 15-cis-phytoene desaturase: pds.
11) all-trans-zeta-Carotene <=> all-trans-Neurosporene. all-trans-zeta-Carotene + Reduced acceptor + Oxygen <=> all-trans-Neurosporene + 2 H2O + Acceptor (R04798, EC 1.3.5.6). Catalysed by zeta-carotene desaturase: zds.
12) all-trans-Neurosporene <=> Lycopene. all-trans-Neurosporene + Reduced acceptor + Oxygen <=> Lycopene + Acceptor + 2 H2O (R04800, EC 1.3.5.6). Catalysed by zeta-carotene desaturase: zds.

[Phylloquinone biosynthesis, chorismate (+ phytyl-PP) => phylloquinol (module M00932, partly present)]
1) Chorismate <=> Isochorismate (R01717, EC 5.4.4.2). Catalysed by menaquinone-specific isochorismate synthase: FFX45_02225.
2) Isochorismate <=> 2-Succinyl-5-enolpyruvyl-6-hydroxy-3-cyclohexene-1-carboxylate. Isochorismate + 2-Oxoglutarate <=> 2-Succinyl-5-enolpyruvyl-6-hydroxy-3-cyclohexene-1-carboxylate + CO2 (R08165, EC 2.2.1.9). Catalysed by 2-succinyl-5-enolpyruvyl-6-hydroxy-3-cyclohexene-1-carboxylate synthase: menD (FFX45_07685).
3) 2-Succinyl-5-enolpyruvyl-6-hydroxy-3-cyclohexene-1-carboxylate <=> (1R,6R)-6-Hydroxy-2-succinylcyclohexa-2,4-diene-1-carboxylate. Reaction R08166.
4) (1R,6R)-6-Hydroxy-2-succinylcyclohexa-2,4-diene-1-carboxylate <=> 2-Succinylbenzoate. 2-Succinylbenzoate + H2O <=> (1R,6R)-6-Hydroxy-2-succinylcyclohexa-2,4-diene-1-carboxylate (R04031, EC 4.2.1.113). Catalysed by o-succinylbenzoate synthase: FFX45_11135.
5) 2-Succinylbenzoate <=> 2-Succinylbenzoyl-CoA. ATP + 2-Succinylbenzoate + CoA <=> AMP + Diphosphate + 2-Succinylbenzoyl-CoA (R04030, EC 6.2.1.26). Catalysed by o-succinylbenzoate---CoA ligase: FFX45_02275.
6) 2-Succinylbenzoyl-CoA <=> 1,4-Dihydroxy-2-naphthoyl-CoA. 2-Succinylbenzoyl-CoA <=> 1,4-Dihydroxy-2-naphthoyl-CoA + H2O (R07263, EC 4.1.3.36). Catalysed by naphthoate synthase: menB (FFX45_06420).
7) 1,4-Dihydroxy-2-naphthoyl-CoA <=> 1,4-Dihydroxy-2-naphthoate. 1,4-Dihydroxy-2-naphthoyl-CoA + H2O <=> 1,4-Dihydroxy-2-naphthoate + CoA (R07262, EC 3.1.2.28). Catalysed by 1,4-dihydroxy-2-naphthoyl-CoA hydrolase: FFX45_05485.
8) 1,4-Dihydroxy-2-naphthoate => 2-Carboxy-1,4-naphthoquinone. Reaction R12254.
9) 2-Carboxy-1,4-naphthoquinone + Phytyl diphosphate <=> 2-Phytyl-1,4-naphthoquinone. Phytyl diphosphate + 2-Carboxy-1,4-naphthoquinone <=> 2-Phytyl-1,4-naphthoquinone + Diphosphate + CO2 (R12255, EC 2.5.1.130). Catalysed by 2-carboxy-1,4-naphthoquinone phytyltransferase: menA (FFX45_04670).
10) 2-Phytyl-1,4-naphthoquinone <=> Demethylphylloquinol. Reaction R11061.
11) Demethylphylloquinol <=> Phylloquinol. Demethylphylloquinol + S-Adenosyl-L-methionine <=> Phylloquinol + S-Adenosyl-L-homocysteine (R04994, EC 2.1.1.329). Catalysed by demethylphylloquinol methyltransferase: ubiE (FFX45_06660).

[Histidine biosynthesis, PRPP => histidine (module M00026, partly present)]
1) 5-Phospho-alpha-D-ribose 1-diphosphate <=> 1-(5-Phospho-D-ribosyl)-ATP. Reaction R01071.
2) 1-(5-Phospho-D-ribosyl)-ATP <=> Phosphoribosyl-AMP. Reaction R04035.
3) Phosphoribosyl-AMP <=> 5-(5-Phospho-D-ribosylaminoformimino)-1-(5-phosphoribosyl)-imidazole-4-carboxamide. Reaction R04037.
4) 5-(5-Phospho-D-ribosylaminoformimino)-1-(5-phosphoribosyl)-imidazole-4-carboxamide <=> N-(5'-Phospho-D-1'-ribulosylformimino)-5-amino-1-(5''-phospho-D-ribosyl)-4-imidazolecarboxamide (R04640, EC 5.3.1.16). Catalysed by phosphoribosylformimino-5-aminoimidazole carboxamide ribotide isomerase: hisA (FFX45_08795).
5) N-(5'-Phospho-D-1'-ribulosylformimino)-5-amino-1-(5''-phospho-D-ribosyl)-4-imidazolecarboxamide <=> D-erythro-1-(Imidazol-4-yl)glycerol 3-phosphate. N-(5'-Phospho-D-1'-ribulosylformimino)-5-amino-1-(5''-phospho-D-ribosyl)-4-imidazolecarboxamide + L-Glutamine <=> D-erythro-1-(Imidazol-4-yl)glycerol 3-phosphate + 1-(5'-Phosphoribosyl)-5-amino-4-imidazolecarboxamide + L-Glutamate (R04558, EC 4.3.2.10). Catalysed by imidazole glycerol-phosphate synthase subunit HisF: hisF (FFX45_10950); imidazole glycerol-phosphate synthase subunit HisH: hisH (FFX45_08120).
6) D-erythro-1-(Imidazol-4-yl)glycerol 3-phosphate <=> 3-(Imidazol-4-yl)-2-oxopropyl phosphate. D-erythro-1-(Imidazol-4-yl)glycerol 3-phosphate <=> 3-(Imidazol-4-yl)-2-oxopropyl phosphate + H2O (R03457, EC 4.2.1.19). Catalysed by imidazoleglycerol-phosphate dehydratase: hisB (FFX45_07665).
7) 3-(Imidazol-4-yl)-2-oxopropyl phosphate <=> L-Histidinol phosphate. Reaction R03243.
8) L-Histidinol phosphate <=> L-Histidinol. Reaction R03013.
9) L-Histidinol <=> L-Histidinal. L-Histidinol + NAD+ <=> L-Histidinal + NADH + H+ (R03012, EC 1.1.1.23). Catalysed by histidinol dehydrogenase: hisD (FFX45_04405).
10) L-Histidinal <=> L-Histidine. L-Histidinal + H2O + NAD+ <=> L-Histidine + NADH + H+ (R01163, EC 1.1.1.23). Catalysed by histidinol dehydrogenase: hisD.

[Shikimate pathway, phosphoenolpyruvate + erythrose-4P => chorismate (module M00022, partly present)]
1) Phosphoenolpyruvate + D-Erythrose 4-phosphate <=> 2-Dehydro-3-deoxy-D-arabino-heptonate 7-phosphate. Phosphoenolpyruvate + D-Erythrose 4-phosphate + H2O <=> 2-Dehydro-3-deoxy-D-arabino-heptonate 7-phosphate + Orthophosphate (R01826, EC 2.5.1.54). Catalysed by 3-deoxy-7-phosphoheptulonate synthase: aroF (FFX45_00280).
2) 2-Dehydro-3-deoxy-D-arabino-heptonate 7-phosphate <=> 3-Dehydroquinate. Reaction R03083.
3) 3-Dehydroquinate <=> 3-Dehydroshikimate. 3-Dehydroquinate <=> 3-Dehydroshikimate + H2O (R03084, EC 4.2.1.10). Catalysed by 3-dehydroquinate dehydratase II: aroQ (FFX45_05515).
4) 3-Dehydroshikimate <=> Shikimate. Reaction R02413.
5) Shikimate <=> Shikimate 3-phosphate. Reaction R02412.
6) Shikimate 3-phosphate <=> 5-O-(1-Carboxyvinyl)-3-phosphoshikimate. Phosphoenolpyruvate + Shikimate 3-phosphate <=> Orthophosphate + 5-O-(1-Carboxyvinyl)-3-phosphoshikimate (R03460, EC 2.5.1.19). Catalysed by 3-phosphoshikimate 1-carboxyvinyltransferase: aroA (FFX45_00365).
7) 5-O-(1-Carboxyvinyl)-3-phosphoshikimate <=> Chorismate. 5-O-(1-Carboxyvinyl)-3-phosphoshikimate <=> Chorismate + Orthophosphate (R01714, EC 4.2.3.5). Catalysed by chorismate synthase: aroC (FFX45_03870).

[Pantothenate biosynthesis, valine/L-aspartate => pantothenate (module M00119, partly present)]
1) L-Valine <=> 3-Methyl-2-oxobutanoic acid. Reaction R01214 (FFX45_10830), as in step 5 of module M00019.
2) 3-Methyl-2-oxobutanoic acid <=> 2-Dehydropantoate. 5,10-Methylenetetrahydrofolate + 3-Methyl-2-oxobutanoic acid + H2O <=> Tetrahydrofolate + 2-Dehydropantoate (R01226, EC 2.1.2.11). Catalysed by 3-methyl-2-oxobutanoate hydroxymethyltransferase: panB (FFX45_12715).
3) 2-Dehydropantoate <=> (R)-Pantoate. Reaction R02472.
4) New starting compound: L-Aspartate <=> beta-Alanine. Reaction R00489.
5) (R)-Pantoate + beta-Alanine <=> Pantothenate. ATP + (R)-Pantoate + beta-Alanine <=> AMP + Diphosphate + Pantothenate (R02473, EC 6.3.2.1). Catalysed by pantoate ligase / CMP/dCMP kinase: FFX45_12625.

[Phenylalanine biosynthesis, chorismate => phenylpyruvate => phenylalanine (module M00024, partly present)]
1) Chorismate <=> Prephenate (R01715, EC 5.4.99.5). Catalysed by chorismate mutase: aroH (FFX45_07535).
2) Prephenate <=> Phenylpyruvate. Prephenate <=> Phenylpyruvate + H2O + CO2 (R01373, EC 4.2.1.51). Catalysed by prephenate dehydratase: pheA (FFX45_03920).
3) Phenylpyruvate <=> L-Phenylalanine. Reaction R00694.

[Further reactions]
* D-Ribulose 1,5-bisphosphate <=> 2-Phosphoglycolate + 3-Phospho-D-glycerate. D-Ribulose 1,5-bisphosphate + Oxygen <=> 3-Phospho-D-glycerate + 2-Phosphoglycolate (R03140, EC 4.1.1.39). Catalysed by ribulose-bisphosphate carboxylase small chain: FFX45_07925.
* Glycolate + Oxygen <=> Glyoxylate + Hydrogen peroxide (R00475, EC 1.1.3.15). Catalysed by glycolate dehydrogenase FAD-linked subunit: FFX45_08580.
* Glycine <=> Ammonia. Glycine + Tetrahydrofolate + NAD+ <=> 5,10-Methylenetetrahydrofolate + Ammonia + CO2 + NADH + H+ (R01221, EC 1.4.1.27). Catalysed by glycine cleavage system P protein (glycine dehydrogenase): gcvP (FFX45_08465); dihydrolipoyl dehydrogenase: lpdA (FFX45_01660); glycine cleavage system T protein (aminomethyltransferase): gcvT (FFX45_12175); glycine cleavage system H protein: gcvH (FFX45_05635).
* GTP <=> 2,5-Diamino-6-(5-phospho-D-ribosylamino)pyrimidin-4(3H)-one. GTP + 4 H2O <=> Formate + 2,5-Diamino-6-(5-phospho-D-ribosylamino)pyrimidin-4(3H)-one + 2 Orthophosphate (R00425, EC 3.5.4.25). Catalysed by 3,4-dihydroxy 2-butanone 4-phosphate synthase / GTP cyclohydrolase II: ribA (FFX45_07150).
* 2,5-Diamino-6-(5-phospho-D-ribosylamino)pyrimidin-4(3H)-one <=> 5-Amino-6-(5'-phosphoribosylamino)uracil. 2,5-Diamino-6-(5-phospho-D-ribosylamino)pyrimidin-4(3H)-one + H2O <=> 5-Amino-6-(5'-phosphoribosylamino)uracil + Ammonia (R03459, EC 3.5.4.26). Catalysed by diaminohydroxyphosphoribosylaminopyrimidine deaminase / 5-amino-6-(5-phosphoribosylamino)uracil reductase: ribD (FFX45_04160).
* 5-Amino-6-(5'-phosphoribosylamino)uracil <=> 5-Amino-6-(5'-phospho-D-ribitylamino)uracil. 5-Amino-6-(5'-phospho-D-ribitylamino)uracil + NADP+ <=> 5-Amino-6-(5'-phosphoribosylamino)uracil + NADPH + H+ (R03458, EC 1.1.1.193). Catalysed by diaminohydroxyphosphoribosylaminopyrimidine deaminase / 5-amino-6-(5-phosphoribosylamino)uracil reductase: ribD.
* D-Ribulose 5-phosphate <=> L-3,4-Dihydroxybutan-2-one 4-phosphate. D-Ribulose 5-phosphate <=> L-3,4-Dihydroxybutan-2-one 4-phosphate + Formate (R07281, EC 4.1.99.12). Catalysed by 3,4-dihydroxy 2-butanone 4-phosphate synthase / GTP cyclohydrolase II: ribA.
* Riboflavin <=> FMN. ATP + Riboflavin <=> ADP + FMN (R00549, EC 2.7.1.26). Catalysed by riboflavin kinase / FMN adenylyltransferase: FFX45_09980.
* FMN <=> FAD. ATP + FMN <=> Diphosphate + FAD (R00161, EC 2.7.7.2). Catalysed by riboflavin kinase / FMN adenylyltransferase: FFX45_09980.
* 4-Hydroxy-3-polyprenylbenzoate <=> 2-Polyprenylphenol. 2-Polyprenylphenol + CO2 <=> 4-Hydroxy-3-polyprenylbenzoate (R04985, EC 4.1.1.98). Catalysed by 4-hydroxy-3-polyprenylbenzoate decarboxylase: FFX45_04525.
* 2-Polyprenyl-6-methoxyphenol <=> 2-Methoxy-6-all-trans-polyprenyl-1,4-benzoquinol. 2-Polyprenyl-6-methoxyphenol + Oxygen <=> 2-Methoxy-6-all-trans-polyprenyl-1,4-benzoquinol + H2O (R12658, EC 1.14.13.-). Catalysed by 2-octaprenyl-6-methoxyphenol hydroxylase: FFX45_04885.
* D-Mannose 6-phosphate <=> D-Mannose 1-phosphate (R01818, EC 5.4.2.8). Catalysed by mannose-1-phosphate guanylyltransferase / phosphomannomutase: FFX45_03725.
